One subsystem of Unknown_SEED_model (yw595/SEED), a genome-scale metabolic model of Escherichia coli KO11FL: 32 reactions and 13 genes.
The model file names no subsystems; reactions are grouped by the subsystem or pathway that their identifiers have in BiGG, VMH, KEGG or MetaCyc, so a group may be only a fragment of its pathway.

reaction | equation | compartment | EC | gene rule | PMID
Tetradecanoyl-[acyl-carrier protein]:malonyl-CoA | NAD + Myristoyl-ACP <-> NADH + H+ + (2E)-Tetradecenoyl-[acp] | cytosol | 1.3.1.9 | peg.1097 | -
(3R)-3-Hydroxypalmitoyl-[acyl-carrier-protein] hydro-lyase | HMA <-> H2O + (2E)-Tetradecenoyl-[acp] | cytosol | 2.3.1.85 | (peg.2269) or (peg.3943) | -
(3R)-3-Hydroxybutanoyl-[acyl-carrier-protein] hydro-lyase | (R)-3-Hydroxydecanoyl-[acyl-carrier protein] <-> H2O + (2E)-Decenoyl-[acp] | cytosol | 2.3.1.85 | (peg.2269) or (peg.3943) | -
Decanoyl-[acyl-carrier protein]:malonyl-CoA | NAD + Decanoyl-ACP <-> NADH + H+ + (2E)-Decenoyl-[acp] | cytosol | 1.3.1.9 | peg.1097 | -
(3R)-3-Hydroxybutanoyl-[acyl-carrier-protein] hydro-lyase | D-3-Hydroxyhexanoyl-[acp] <-> H2O + (2E)-Hexenoyl-[acp] | cytosol | 2.3.1.85 | (peg.2269) or (peg.3943) | -
Hexanoyl-[acyl-carrier protein]:malonyl-CoA | NAD + Hexanoyl-ACP <-> NADH + H+ + (2E)-Hexenoyl-[acp] | cytosol | 1.3.1.9 | peg.1097 | -
Hexadecanoyl-[acyl-carrier protein]:malonyl-CoA | NAD + hexadecanoyl-acp <-> NADH + H+ + (2E)-Hexadecenoyl-[acp] | cytosol | 1.3.1.9 | peg.1097 | -
(3R)-3-Hydroxypalmitoyl-[acyl-carrier-protein] hydro-lyase | R-3-hydroxypalmitoyl-acyl-carrierprotein- <-> H2O + (2E)-Hexadecenoyl-[acp] | cytosol | 2.3.1.85 | (peg.2269) or (peg.3943) | -
(3R)-3-Hydroxyoctanoyl-[acyl-carrier-protein]:NADP+ oxidoreductase | NADP + (R)-3-Hydroxyoctanoyl-[acyl-carrier protein] <-> NADPH + H+ + 3-oxooctanoyl-acp | cytosol | 1.1.1.100 | (peg.1842) or (peg.303) | -
hexanoyl-[acyl-carrier protein]:malonyl-[acyl-carrier-protein] | H+ + Hexanoyl-ACP + Malonyl-acyl-carrierprotein- <-> CO2 + 3-oxooctanoyl-acp + ACP | cytosol | 2.3.1.41 | peg.116 and peg.1840 and peg.1844 | -
Decanoyl-[acyl-carrier protein]:malonyl-[acyl-carrier-protein] | H+ + Decanoyl-ACP + Malonyl-acyl-carrierprotein- <-> CO2 + 3-oxododecanoyl-acp + ACP | cytosol | 2.3.1.41 | peg.116 and peg.1840 and peg.1844 | -
(3R)-3-Hydroxydodecanoyl-[acyl-carrier-protein]:NADP+ oxidoreductase | NADP + D-3-Hydroxydodecanoyl-[acp] <-> NADPH + H+ + 3-oxododecanoyl-acp | cytosol | 1.1.1.100 | (peg.1842) or (peg.303) | -
butyryl-[acyl-carrier protein]:malonyl-[acyl-carrier-protein] | H+ + Butyryl-ACP + Malonyl-acyl-carrierprotein- <-> CO2 + 3-Oxohexanoyl-[acp] + ACP | cytosol | 2.3.1.41 | peg.116 and peg.1840 and peg.1844 | -
(3R)-3-Hydroxyhexanoyl-[acyl-carrier-protein]:NADP+ oxidoreductase | NADP + D-3-Hydroxyhexanoyl-[acp] <-> NADPH + H+ + 3-Oxohexanoyl-[acp] | cytosol | 1.1.1.100 | (peg.1842) or (peg.303) | -
Tetradecanoyl-[acyl-carrier protein]:malonyl-[acyl-carrier-protein] | H+ + Myristoyl-ACP + Malonyl-acyl-carrierprotein- <-> CO2 + 3-oxohexadecanoyl-acp + ACP | cytosol | 2.3.1.41 | peg.116 and peg.1840 and peg.1844 | -
(3R)-3-Hydroxypalmitoyl-[acyl-carrier-protein]:NADP+ oxidoreductase | NADP + R-3-hydroxypalmitoyl-acyl-carrierprotein- <-> NADPH + H+ + 3-oxohexadecanoyl-acp | cytosol | 1.1.1.100 | (peg.1842) or (peg.303) | -
acetyl-CoA:[acyl-carrier-protein] S-acetyltransferase | Acetyl-CoA + ACP <-> CoA + Acetyl-ACP | cytosol | 2.3.1.180 | peg.1840 and peg.1844 | -
Acyl-[acyl-carrier-protein]:malonyl-[acyl-carrier-protein] | H+ + Malonyl-acyl-carrierprotein- + Acetyl-ACP <-> CO2 + Acetoacetyl-ACP + ACP | cytosol | 2.3.1.41 | peg.116 and peg.1840 and peg.1844 | -
(3R)-3-Hydroxybutanoyl-[acyl-carrier protein]:NADP+ oxidoreductase | NADP + (R)-3-Hydroxybutanoyl-[acyl-carrier protein] <-> NADPH + H+ + Acetoacetyl-ACP | cytosol | 1.1.1.100 | (peg.1842) or (peg.303) | -
hexadecanoyl-ACP:[acyl-carrier-protein] transferase | CoA + hexadecanoyl-acp <-> Palmitoyl-CoA + ACP | cytosol | 2.3.1.2 | peg.1843 | -
Palmitate:CoA ligase (AMP-forming) | ATP + CoA + H+ + Palmitate <-> PPi + AMP + Palmitoyl-CoA | cytosol | 6.2.1.3 | (peg.3853) or (peg.1213) or (peg.2418 and peg.2419) | -
dodecanoyl-[acyl-carrier-protein]:malonyl-[acyl-carrier-protein] | H+ + Dodecanoyl-ACP + Malonyl-acyl-carrierprotein- <-> CO2 + 3-oxotetradecanoyl-acp + ACP | cytosol | 2.3.1.41 | peg.116 and peg.1840 and peg.1844 | -
(3R)-3-Hydroxytetradecanoyl-[acyl-carrier-protein]:NADP+ | NADP + HMA <-> NADPH + H+ + 3-oxotetradecanoyl-acp | cytosol | 1.1.1.100 | (peg.1842) or (peg.303) | -
malonyl-ACP:[acyl-carrier-protein] transferase | Malonyl-CoA + ACP <-> CoA + Malonyl-acyl-carrierprotein- | cytosol | 2.3.1.39 | peg.1843 | -
Octanoyl-[acyl-carrier protein]:malonyl-[acyl-carrier-protein] | H+ + Octanoyl-ACP + Malonyl-acyl-carrierprotein- <-> CO2 + 3-oxodecanoyl-acp + ACP | cytosol | 2.3.1.41 | peg.116 and peg.1840 and peg.1844 | -
(3R)-3-Hydroxydecanoyl-[acyl-carrier-protein]:NADP+ oxidoreductase | NADP + (R)-3-Hydroxydecanoyl-[acyl-carrier protein] <-> NADPH + H+ + 3-oxodecanoyl-acp | cytosol | 1.1.1.100 | (peg.1842) or (peg.303) | -
(3R)-3-Hydroxybutanoyl-[acyl-carrier-protein] hydro-lyase | (R)-3-Hydroxyoctanoyl-[acyl-carrier protein] <-> H2O + (2E)-Octenoyl-[acp] | cytosol | 2.3.1.85 | (peg.2269) or (peg.3943) | -
Octanoyl-[acyl-carrier protein]:malonyl-CoA | NAD + Octanoyl-ACP <-> NADH + H+ + (2E)-Octenoyl-[acp] | cytosol | 1.3.1.9 | peg.1097 | -
Dodecanoyl-[acyl-carrier protein]:malonyl-CoA | NAD + Dodecanoyl-ACP <-> NADH + H+ + (2E)-Dodecenoyl-[acp] | cytosol | 1.3.1.9 | peg.1097 | -
(3R)-3-Hydroxybutanoyl-[acyl-carrier-protein] hydro-lyase | D-3-Hydroxydodecanoyl-[acp] <-> H2O + (2E)-Dodecenoyl-[acp] | cytosol | 2.3.1.85 | (peg.2269) or (peg.3943) | -
Butyryl-[acyl-carrier protein]:malonyl-CoA | NAD + Butyryl-ACP <-> NADH + H+ + But-2-enoyl-[acyl-carrier protein] | cytosol | 1.3.1.9 | peg.1097 | -
(3R)-3-Hydroxybutanoyl-[acyl-carrier-protein] hydro-lyase | (R)-3-Hydroxybutanoyl-[acyl-carrier protein] <-> H2O + But-2-enoyl-[acyl-carrier protein] | cytosol | 4.2.1.58 | (peg.2269) or (peg.3943) | -

Genes: peg.1097, peg.2269, peg.3943, peg.1842, peg.303, peg.116, peg.1840, peg.1844, peg.1843, peg.3853, peg.1213, peg.2418, peg.2419

Subsystem: Fatty acid biosynthesis